# De Novo Triacylglycerol Biosynthesis TG(14:0/22:5(4Z,7Z,10Z,13Z,16Z)/22:6(4Z,7Z,10Z,13Z,16Z,19Z)) (SMP0064324, PW065334)

Organism: Mus musculus
Category: Metabolic
Propagated by homology from PW017635

## Description
A triglyceride (TG, triacylglycerol, TAG, or triacylglyceride) is an ester derived from glycerol and three fatty acids. Triglycerides are the main constituents of body fat in humans and other animals, as well as vegetable fat. They are also present in the blood to enable the bidirectional transference of adipose fat and blood glucose from the liver, and are a major component of human skin oils (Wikipedia). De novo biosynthesis of triglycerides is also known as the phosphatidic acid pathway, and it is mainly associated with the liver and adipose tissue. All membrane-localized enzymes are coloured dark green in the image. First, dihydroxyacetone phosphate (or glycerone phosphate) from glycolysis is used by the cytosolic enzyme glycerol-3-phosphate dehydrogenase [NAD(+)] to synthesize sn-glycerol 3-phosphate. Second, the mitochondrial outer membrane enzyme glycerol-3-phosphate acyltransferase esterifies an acyl-group to the sn-1 position of sn-glycerol 3-phosphate to form 1-acyl-sn-glycerol 3-phosphate (lysophosphatidic acid or LPA). The next three steps are localized to the endoplasmic reticulum membrane. The enzyme 1-acyl-sn-glycerol-3-phosphate acyltransferase converts LPA into phosphatidic acid (1,2-diacyl-sn-glycerol 3-phosphate) by esterifying an acyl-group to the sn-2 position of the glycerol backbone. Next, magnesium-dependent phosphatidate phosphatase catalyzes the conversion of phosphatidic acid into diacylglycerol. Last, the enzyme diacylglycerol O-acyltransferase synthesizes triacylglycerol from diacylglycerol and a fatty acyl-CoA.

## Proteins
Diacylglycerol O-acyltransferase 1 (Dgat1, Q9Z2A7); Glycerol-3-phosphate acyltransferase 1, mitochondrial (Gpam, Q61586); Phosphatidate phosphatase LPIN1 (Lpin1, Q91ZP3); 1-acyl-sn-glycerol-3-phosphate acyltransferase beta (Agpat2, Q8K3K7); Glycerol-3-phosphate dehydrogenase [NAD(+)], cytoplasmic (Gpd1, P13707)

## Metabolites
Coenzyme A; DG(14:0/22:5(4Z,7Z,10Z,13Z,16Z)/0:0); Dihydroxyacetone phosphate; Docosahexaenoyl-CoA; Glycerol 3-phosphate; Hydrogen Ion; LPA(14:0/0:0); NAD; NADH; Osbondoyl-CoA; PA(14:0/22:5(4Z,7Z,10Z,13Z,16Z)); Phosphate; TG(14:0/22:5(4Z,7Z,10Z,13Z,16Z)/22:6(4Z,7Z,10Z,13Z,16Z,19Z)); Tetradecanoyl-CoA; Water

## Steps
1. NADH + Dihydroxyacetone phosphate + Hydrogen Ion => NAD + Glycerol 3-phosphate; enzyme: Glycerol-3-phosphate dehydrogenase [NAD(+)], cytoplasmic (Gpd1)
2. Tetradecanoyl-CoA + Glycerol 3-phosphate => Coenzyme A + LPA(14:0/0:0); enzyme: Glycerol-3-phosphate acyltransferase 1, mitochondrial (Gpam)
3. Transport: LPA(14:0/0:0) [Mitochondrial Outer Membrane] => LPA(14:0/0:0) [Endoplasmic Reticulum Membrane]
4. Osbondoyl-CoA + LPA(14:0/0:0) => Coenzyme A + PA(14:0/22:5(4Z,7Z,10Z,13Z,16Z)); enzyme: 1-acyl-sn-glycerol-3-phosphate acyltransferase beta (Agpat2)
5. Water + PA(14:0/22:5(4Z,7Z,10Z,13Z,16Z)) => DG(14:0/22:5(4Z,7Z,10Z,13Z,16Z)/0:0) + Phosphate; enzyme: Phosphatidate phosphatase LPIN1 (Lpin1)
6. Docosahexaenoyl-CoA + DG(14:0/22:5(4Z,7Z,10Z,13Z,16Z)/0:0) => Coenzyme A + TG(14:0/22:5(4Z,7Z,10Z,13Z,16Z)/22:6(4Z,7Z,10Z,13Z,16Z,19Z)); enzyme: Diacylglycerol O-acyltransferase 1 (Dgat1)

## Linked pathways
Glycolysis via Dihydroxyacetone phosphate

## References
PMID 8944226